AGORA2 Escherichia coli MP021552 8: CoA synthesis
Organism: Escherichia coli MP021552 8
13 reactions and 11 genes.

reaction | equation | compartment | EC | gene rule | PMID
ATP:Pantothenate 4-Phosphotransferase | ATP + pantetheine <=> ADP + H+ + Pantetheine 4-phosphate | cytosol | 2.7.1.33 | 1116133.3.4555_7.peg | -
Phosphopantetheine Adenylyltransferase (Ec 2.7.7.3) | ATP + H+ + Pantetheine 4-phosphate => Dephospho-CoA + Diphosphate | cytosol | - | 1116133.3.4165_15.peg | -
Dephospho Coenzyme A Kinase | ATP + Dephospho-CoA => ADP + CoA + H+ | cytosol | 2.7.1.24 | 1116133.3.158_12.peg | -
2 dehydropantoate formaldehyde lyase 3 methyl 2 oxobutanoate forming | 2-Dehydropantoate <=> 3-methyl-2-oxobutanoate + formaldehyde | cytosol | - | ECMP0215528_RS22700 | -
3-methyl-2-oxobutanoate hydroxymethyltransferase | 3-methyl-2-oxobutanoate + H2O + 5,10-Methylenetetrahydrofolate => 2-Dehydropantoate + 5,6,7,8-Tetrahydrofolate | cytosol | 2.1.2.11 | 1116133.3.191.peg | -
2-dehydropantoate 2-reductase | 2-Dehydropantoate + H+ + NADPH => NADP+ + (R)-Pantoate | cytosol | 1.1.1.169 | 1116133.3.487.peg | -
pantothenate synthase | beta-alanine + ATP + (R)-Pantoate => AMP + H+ + (R)-Pantothenate + Diphosphate | cytosol | 6.3.2.1 | 1116133.3.190.peg | -
Pantothenate Kinase | ATP + (R)-Pantothenate => D-4-Phosphopantothenate + ADP + H+ | cytosol | 2.7.1.33 | 1116133.3.4555_7.peg | -
Phosphopantothenate-Cysteine Ligase | D-4-Phosphopantothenate + ATP + L-cysteine => N-((R)-4-Phosphopantothenoyl)-L-cysteine + AMP + H+ + Diphosphate | cytosol | 6.3.2.-, 6.3.2.5 | ECMP0215528_RS20505 | -
Phosphopantothenoylcysteine Decarboxylase | N-((R)-4-Phosphopantothenoyl)-L-cysteine + H+ => CO2 + Pantetheine 4-phosphate | cytosol | 4.1.1.36 | 1116133.3.4170.peg | -
(R)-4-Phosphopantothenate:L-Cysteine Ligase Ec:6.3.2.5 | D-4-Phosphopantothenate + CTP + L-cysteine => N-((R)-4-Phosphopantothenoyl)-L-cysteine + CMP + H+ + Diphosphate | cytosol | 6.3.2.5 | 1116133.3.4170.peg | -
acyl-carrier protein synthase | apoprotein + CoA => acyl carrier protein + H+ + adenosine 3,5-bismonophosphate(4-) | cytosol | 2.7.8.7 | ECMP0215528_RS14660 | -
[acyl-carrier-protein] phosphodiesterase | acyl carrier protein + H2O => apoprotein + H+ + Pantetheine 4-phosphate | cytosol | 3.1.4.14 | ECMP0215528_RS02265 | -